One subsystem of SRR9219963.asm1 (Gibbons-Lab/2021_microbiome_course_data), a genome-scale metabolic model of an organism or community that the file does not name: 19 reactions and 23 genes.
The model file names no subsystems; reactions are grouped by the subsystem or pathway that their identifiers have in BiGG, VMH, KEGG or MetaCyc, so a group may be only a fragment of its pathway.

reaction | equation | compartment | EC | gene rule | PMID
ATP synthase (four protons for one ATP) (periplasm) | ADP [cytosol] + 4 H+ [periplasm] + Phosphate [cytosol] <-> ATP [cytosol] + H2O [cytosol] + 3 H+ [cytosol] | several | 3.6.3.14 | (k141_79_2 and k141_79_3 and k141_79_8) or (k141_79_2 and k141_79_3 and k141_79_7 and k141_79_8) or (k141_79_2 and k141_79_3 and k141_79_4 and k141_79_7 and k141_79_8) | -
Calcium transport via ABC system | ATP [cytosol] + Calcium [extracellular space] + H2O [cytosol] -> ADP [cytosol] + Calcium [cytosol] + H+ [cytosol] + Phosphate [cytosol] | several | 3.6.3.8 | k141_34_16 or k141_58_7 | -
Cytochrome oxidase bd (ubiquinol-8: 2 protons) | 2 H+ [cytosol] + 0.5 O2 [cytosol] + Ubiquinol-8 [cytosol] -> H2O [cytosol] + 2 H+ [extracellular space] + Ubiquinone-8 [cytosol] | several | - | k141_155_6 | -
Cytochrome c oxidase aa3  2 protons1 electron    periplasm | 2 Ferrocytochrome c C42H53FeN8O6S2 [cytosol] + 2 H+ [cytosol] + 0.5 O2 [cytosol] -> 2 Ferricytochrome c C42H52FeN8O6S2 [cytosol] + H2O [cytosol] + 2 H+ [periplasm] | several | - | - | -
Glycerol-3-phosphate dehydrogenase (ubiquinone-8) | Glycerol 3-phosphate + Ubiquinone-8 -> Dihydroxyacetone phosphate + Ubiquinol-8 | cytosol | - | k141_130_42 | -
L-Lactate dehydrogenase (ubiquinone) | L-Lactate + Ubiquinone-8 -> Pyruvate + Ubiquinol-8 | cytosol | 1.1.2.3 | k141_194_56 | -
Pyruvate oxidase | H2O + Pyruvate + Ubiquinone-8 -> Acetate + CO2 + Ubiquinol-8 | cytosol | - | k141_4_5 | -
NADH dehydrogenase (ubiquinone-8 ) | H+ + NADH + Ubiquinone-8 -> NAD+ + Ubiquinol-8 | cytosol | - | k141_130_39 | -
NADPH Quinone Reductase (Ubiquinone-8) | H+ + NADPH + Ubiquinone-8 -> NADP+ + Ubiquinol-8 | cytosol | - | k141_39_69 | -
NAD transhydrogenase | NAD+ + NADPH -> NADH + NADP+ | cytosol | 1.6.1.1, 1.6.1.2, 1.6.1.3 | k141_99_33 | -
Nitrite Reductase (NADH) | 5 H+ + 3 NADH + Nitrite -> 2 H2O + 3 NAD+ + Ammonium | cytosol | 1.7.1.15, 1.7.1.4 | k141_117_22 or k141_130_39 or k141_194_16 | -
Quinol monooxygenase (Ubiquinol-8) | 2 O2 + Ubiquinol-8 -> 2 H+ + 2 Superoxide anion + Ubiquinone-8 | cytosol | - | - | -
Succinate dehyrdogenase | FADH2 + Ubiquinone-8 -> FAD + Ubiquinol-8 | cytosol | - | k141_99_16 | -
Succinate dehydrogenase (irreversible) | Ubiquinone-8 + Succinate -> Fumarate + Ubiquinol-8 | cytosol | - | k141_99_16 | -
Tetrathionate Dehydrogenase Demethylmenaquinol 8 periplasm | 2-Demethylmenaquinol 8 [cytosol] + Tetrathionate [periplasm] -> 2-Demethylmenaquinone 8 [cytosol] + 2 H+ [periplasm] + 2 Thiosulfate [periplasm] | several | - | - | -
Thioredoxin reductase (NADPH) | H+ + NADPH + Oxidized thioredoxin -> NADP+ + Reduced thioredoxin | cytosol | 1.6.4.5, 1.8.1.9 | k141_137_5 or k141_152_19 or k141_168_50 or k141_39_58 or (k141_137_5 and k141_152_19) or (k141_152_19 and k141_39_58) | -
Cytochrome oxidase bd (menaquinol-8: 2 protons) (periplasm) | 2 H+ [cytosol] + Menaquinol 8 [cytosol] + 0.5 O2 [cytosol] -> H2O [cytosol] + 2 H+ [periplasm] + Menaquinone 8 [cytosol] | several | - | k141_104_27 and k141_105_52 | -
Glycerol-3-phosphate dehydrogenase (menaquinone-8) | Glycerol 3-phosphate + Menaquinone 8 -> Dihydroxyacetone phosphate + Menaquinol 8 | cytosol | - | k141_130_42 | -
L-Lactate dehydrogenase (menaquinone) | L-Lactate + Menaquinone 8 -> Menaquinol 8 + Pyruvate | cytosol | 1.1.2.3 | k141_194_56 | -

Genes: k141_79_2, k141_79_3, k141_79_8, k141_79_7, k141_79_4, k141_34_16, k141_58_7, k141_155_6, k141_104_27, k141_105_52, k141_130_42, k141_194_56, k141_130_39, k141_39_69, k141_99_33, k141_117_22, k141_194_16, k141_4_5, k141_99_16, k141_137_5, k141_152_19, k141_168_50, k141_39_58

Subsystem: Oxidative Phosphorylation